KBase model GCF_000203855.3: Starch and sucrose metabolism
Organism: Lactiplantibacillus plantarum WCFS1
9 reactions and 14 genes.
The model file names no subsystems; reactions are grouped by the subsystem or pathway that their identifiers have in BiGG, VMH, KEGG or MetaCyc, so a group may be only a fragment of its pathway.

reaction | equation | compartment | EC | gene rule | PMID
rxn00695_c0: ATP:alpha-D-glucose-1-phosphate adenylyltransferase | ATP + Glucose-1-phosphate <=> PPi + ADPglucose | cytosol | 2.7.7.27 | lp_0022 and lp_0021 | -
rxn01966_c0: alpha,alpha-Trehalose:orthophosphate beta-D-glucosyltransferase | Phosphate + TRHL <=> D-Glucose + beta-D-Glucose 1-phosphate | cytosol | 2.4.1.64 | lp_0181 and lp_1730 and lp_3530 | -
rxn01132_c0: Maltose:phosphate 1-beta-D-glucosyltransferase | Phosphate + Maltose <=> D-Glucose + beta-D-Glucose 1-phosphate | cytosol | 2.4.1.8 | lp_0181 and lp_3530 and lp_1730 | -
rxn00606_c0: alpha,alpha-Trehalose-6-phosphate phosphoglucohydrolase | H2O + Trehalose 6-phosphate <=> D-Glucose + D-glucose-6-phosphate | cytosol | 3.2.1.122, 3.2.1.93 | lp_0263 | -
rxn05746_c0: Maltodextrin glucosidase (maltotriose) | H2O + Amylotriose <=> D-Glucose + Maltose | cytosol | 2.4.1.8, 3.2.1.20 | lp_3627 and lp_0193 and lp_0174 and lp_0189 | -
rxn00022_c0: maltose glucohydrolase | H2O + Maltose => 2 D-Glucose | cytosol | 3.2.1.20 | (lp_0189 and lp_0174 and lp_0193 and lp_3627) or lp_3534 | -
rxn01967_c0: beta-D-Glucose 1-phosphate 1,6-phosphomutase | beta-D-Glucose 1-phosphate <=> beta-D-Glucose 6-phosphate | cytosol | 5.4.2.6 | lp_0027 and lp_0066 | -
rxn00020_c0: cellobiose glucohydrolase | H2O + CELB => 2 beta-D-Glucose | cytosol | 3.2.1.21 | lp_3629 | -
rxn00222_c0: cellobiose glucohydrolase | H2O + CELB => 2 D-Glucose | cytosol | 3.2.1.21, 3.2.1.74 | lp_3629 | -

Genes: lp_0189, lp_0174, lp_0193, lp_3627, lp_3534, lp_0022, lp_0021, lp_0181, lp_1730, lp_3530, lp_3629, lp_0027, lp_0066, lp_0263